One subsystem of Cricetulus griseus (cnapy-org/metabolic-pathway-maps), a genome-scale metabolic model of Cricetulus griseus: 59 reactions and 11 genes.

reaction | equation | compartment | EC | gene rule | PMID
5 formethyltetrahydrofolate cyclo ligase | 5-Formyltetrahydrofolate + ATP => ADP + 5,10-Methenyltetrahydrofolate + Phosphate | cytosol | 6.3.3.2 | Mthfs | -
Methenyltetrahydrofolate cyclohydrolase | H2O + 5,10-Methenyltetrahydrofolate <=> 10-Formyltetrahydrofolate + H+ | cytosol | 1.5.1.15, 3.5.4.9 | Mthfd1 | -
10-formyltetrahydrofolate:NADP+ oxidoreductase | 10-Formyltetrahydrofolate + H2O + Nicotinamide adenine dinucleotide phosphate => CO2 + H+ + Nicotinamide adenine dinucleotide phosphate - reduced + 5,6,7,8-Tetrahydrofolate | cytosol | 1.5.1.6 | Aldh1l1 | -
Dihydrofolate reductase | 7,8-Dihydrofolate + H+ + Nicotinamide adenine dinucleotide phosphate - reduced <=> Nicotinamide adenine dinucleotide phosphate + 5,6,7,8-Tetrahydrofolate | cytosol | 1.5.1.3 | Dhfr | -
Formate-tetrahydrofolate ligase | ATP + Formate + 5,6,7,8-Tetrahydrofolate => 10-Formyltetrahydrofolate + ADP + Phosphate | cytosol | 6.3.4.3 | Mthfd1 | -
Folylpolyglutamate synthetase (10fthf) | 10-Formyltetrahydrofolate + 4 ATP + 4 L-Glutamate => 10fthf5glu c + 4 ADP + 4 H+ + 4 Phosphate | cytosol | - | Fpgs | -
Folylpolyglutamate synthetase (10fthf) | 10fthf5glu c + ATP + L-Glutamate => 10fthf6glu c + ADP + H+ + Phosphate | cytosol | - | Fpgs | -
Folylpolyglutamate synthetase (10fthf) | 10fthf6glu c + ATP + L-Glutamate => 10fthf7glu c + ADP + H+ + Phosphate | cytosol | - | Fpgs | -
Folylpolyglutamate synthetase | 4 ATP + 4 L-Glutamate + 5,6,7,8-Tetrahydrofolate => 5thf c + 4 ADP + 4 H+ + 4 Phosphate | cytosol | - | Fpgs | -
Folylpolyglutamate synthetase | 5thf c + ATP + L-Glutamate => 6thf c + ADP + H+ + Phosphate | cytosol | - | Fpgs | -
Folylpolyglutamate synthetase | 6thf c + ATP + L-Glutamate => 7thf c + ADP + H+ + Phosphate | cytosol | - | Fpgs | -
Folylpolyglutamyl synthetase EC:6.3.2.17 | 6 ATP + 6 L-Glutamate + 6 H2O + 5,6,7,8-Tetrahydrofolate => THF-hexaglutamate + 6 ADP + 6 Phosphate | cytosol | - | - | -
Gamma-glutamyl hydrolase EC:3.4.19.9 | THF-hexaglutamate => 6 L-Glutamate + 5,6,7,8-Tetrahydrofolate | cytosol | - | - | -
Folylpolyglutamate  synthetase (DHF) | 5dhf c + ATP + L-Glutamate => 6dhf c + ADP + H+ + Phosphate | cytosol | - | Fpgs | -
Folylpolyglutamate synthetase (DHF) | 6dhf c + ATP + L-Glutamate => 7dhf c + ADP + H+ + Phosphate | cytosol | - | Fpgs | -
Folylpolyglutamate synthetase (DHF) | 4 ATP + 7,8-Dihydrofolate + 4 L-Glutamate => 5dhf c + 4 ADP + 4 H+ + 4 Phosphate | cytosol | - | Fpgs | -
Methylenetetrahydrofolate dehydrogenase  NAD | 5,10-Methylenetetrahydrofolate + Nicotinamide adenine dinucleotide <=> 5,10-Methenyltetrahydrofolate + Nicotinamide adenine dinucleotide - reduced | cytosol | 1.5.1.15 | - | -
Methylenetetrahydrofolate dehydrogenase (NADP) | 5,10-Methylenetetrahydrofolate + Nicotinamide adenine dinucleotide phosphate <=> 5,10-Methenyltetrahydrofolate + Nicotinamide adenine dinucleotide phosphate - reduced | cytosol | 1.5.1.5 | Mthfd1 | -
GGH  10FTHF7GLUe | 10fthf7glu c + H2O => 10fthf6glu c + L-Glutamate | extracellular space | - | Ggh | -
GGH  10FTHF6GLUe | 10fthf6glu c + H2O => 10fthf5glu c + L-Glutamate | extracellular space | - | Ggh | -
GGH  10FTHF5GLUe | 10fthf5glu c + 4 H2O => 10-Formyltetrahydrofolate + 4 L-Glutamate | extracellular space | - | Ggh | -
GGH  10FTHF7GLUl | 10fthf7glu c + H2O => 10fthf6glu c + L-Glutamate | lysosome | - | Ggh | -
GGH  10FTHF6GLUl | 10fthf6glu c + H2O => 10fthf5glu c + L-Glutamate | lysosome | - | Ggh | -
GGH  10FTHF5GLUl | 10fthf5glu c + 4 H2O => 10-Formyltetrahydrofolate + 4 L-Glutamate | lysosome | - | Ggh | -
GGH  7DHFe | 7dhf c + H2O => 6dhf c + L-Glutamate | extracellular space | - | Ggh | -
GGH  6DHFe | 6dhf c + H2O => 5dhf c + L-Glutamate | extracellular space | - | Ggh | -
GGH  5DHFe | 5dhf c + 4 H2O => 7,8-Dihydrofolate + 4 L-Glutamate | extracellular space | - | Ggh | -
GGH  7DHFl | 7dhf c + H2O => 6dhf c + L-Glutamate | lysosome | - | Ggh | -
GGH  6DHFl | 6dhf c + H2O => 5dhf c + L-Glutamate | lysosome | - | Ggh | -
GGH  5DHFl | 5dhf c + 4 H2O => 7,8-Dihydrofolate + 4 L-Glutamate | lysosome | - | Ggh | -
GGH  7THFe | 7thf c + H2O => 6thf c + L-Glutamate | extracellular space | - | Ggh | -
GGH  6THFe | 6thf c + H2O => 5thf c + L-Glutamate | extracellular space | - | Ggh | -
GGH  5THFe | 5thf c + 4 H2O => 4 L-Glutamate + 5,6,7,8-Tetrahydrofolate | extracellular space | - | Ggh | -
GGH  7THFl | 7thf c + H2O => 6thf c + L-Glutamate | lysosome | - | Ggh | -
GGH  6THFl | 6thf c + H2O => 5thf c + L-Glutamate | lysosome | - | Ggh | -
GGH  5THFl | 5thf c + 4 H2O => 4 L-Glutamate + 5,6,7,8-Tetrahydrofolate | lysosome | - | Ggh | -
Methylenetetrahydrofolate dehydrogenase (NAD), mitochondrial | 5,10-Methylenetetrahydrofolate + Nicotinamide adenine dinucleotide <=> 5,10-Methenyltetrahydrofolate + Nicotinamide adenine dinucleotide - reduced | mitochondria | 1.5.1.15 | Mthfd2 | -
Methenyltetrahydrifikate cyclohydrolase  mitochondrial | H2O + 5,10-Methenyltetrahydrofolate <=> 10-Formyltetrahydrofolate + H+ | mitochondria | 1.5.1.15, 3.5.4.9 | Mthfd1l or Mthfd2 or LOC100760811 | -
Folylpolyglutamate synthetase (10fthf), mitochondrial | 10-Formyltetrahydrofolate + 4 ATP + 4 L-Glutamate => 10fthf5glu c + 4 ADP + 4 H+ + 4 Phosphate | mitochondria | - | Fpgs | -
Folylpolyglutamate synthetase (10fthf), mitochondrial | 10fthf5glu c + ATP + L-Glutamate => 10fthf6glu c + ADP + H+ + Phosphate | mitochondria | - | Fpgs | -
Folylpolyglutamate synthetase (10fthf), mitochondrial | 10fthf6glu c + ATP + L-Glutamate => 10fthf7glu c + ADP + H+ + Phosphate | mitochondria | - | Fpgs | -
Methylenetetrahydrofolate dehydrogenase  NADP   mitochondrial | 5,10-Methylenetetrahydrofolate + Nicotinamide adenine dinucleotide phosphate <=> 5,10-Methenyltetrahydrofolate + Nicotinamide adenine dinucleotide phosphate - reduced | mitochondria | 1.5.1.5 | Mthfd1l or Mthfd2 | -
Tetrahydrofolate aminomethyltransferase  mitochondrial | H2O + 5,10-Methenyltetrahydrofolate => 5-Formyltetrahydrofolate + H+ | mitochondria | 2.1.2.10 | - | -
5 formethyltetrahydrofolate cyclo ligase  mitochondrial | 5-Formyltetrahydrofolate + ATP => ADP + 5,10-Methenyltetrahydrofolate + Phosphate | mitochondria | 6.3.3.2 | - | -
Formimidoyltransferase cyclodeaminase reversible | 5forthf c + 2 H+ => 5,10-Methenyltetrahydrofolate + Ammonium | cytosol | 4.3.1.4 | Ftcd | -
Dihydrofolate:NADP+ oxidoreductase One carbon pool by folate / Folate biosynthesis EC:1.5.1.3 | Folate + Nicotinamide adenine dinucleotide phosphate - reduced => 7,8-Dihydrofolate + Nicotinamide adenine dinucleotide phosphate | mitochondria | 1.5.1.3 | - | -
Folylpolyglutamate synthetase (DHF), mitochondrial | 4 ATP + 7,8-Dihydrofolate + 4 L-Glutamate => 5dhf c + 4 ADP + 4 H+ + 4 Phosphate | mitochondria | - | Fpgs | -
Folylpolyglutamate  synthetase (DHF), mitochondrial | 5dhf c + ATP + L-Glutamate => 6dhf c + ADP + H+ + Phosphate | mitochondria | - | Fpgs | -
Folylpolyglutamate synthetase (DHF), mitochondrial | 6dhf c + ATP + L-Glutamate => 7dhf c + ADP + H+ + Phosphate | mitochondria | - | Fpgs | -
Dihydrofolate reductase  mitochondrial | 7,8-Dihydrofolate + H+ + Nicotinamide adenine dinucleotide phosphate - reduced => Nicotinamide adenine dinucleotide phosphate + 5,6,7,8-Tetrahydrofolate | mitochondria | 1.5.1.3 | - | -
Formate tetrahydrofolate ligase  mitochondrial irreversible | ATP + Formate + 5,6,7,8-Tetrahydrofolate => 10-Formyltetrahydrofolate + ADP + Phosphate | mitochondria | 6.3.4.3 | Mthfd1l | -
Folylpolyglutamate synthetase, mitochondrial | 4 ATP + 4 L-Glutamate + 5,6,7,8-Tetrahydrofolate => 5thf c + 4 ADP + 4 H+ + 4 Phosphate | mitochondria | - | Fpgs | -
Folylpolyglutamate synthetase, mitochondrial | 5thf c + ATP + L-Glutamate => 6thf c + ADP + H+ + Phosphate | mitochondria | - | Fpgs | -
Folylpolyglutamate synthetase, mitochondrial | 6thf c + ATP + L-Glutamate => 7thf c + ADP + H+ + Phosphate | mitochondria | - | Fpgs | -
5-methyltetrahydrofolate:NAD+ oxidoreductase One carbon pool by folate / Methane metabolism EC:1.5.1.20 | 5-Methyltetrahydrofolate + Nicotinamide adenine dinucleotide <=> 2 H+ + 5,10-Methylenetetrahydrofolate + Nicotinamide adenine dinucleotide - reduced | cytosol | - | - | -
5 10 methylenetetrahydrofolatereductase  NADPH | 2 H+ + 5,10-Methylenetetrahydrofolate + Nicotinamide adenine dinucleotide phosphate - reduced => 5-Methyltetrahydrofolate + Nicotinamide adenine dinucleotide phosphate | cytosol | 1.5.1.20 | Mthfr | -
Folate reductase | Folate + Nicotinamide adenine dinucleotide phosphate - reduced => 7,8-Dihydrofolate + Nicotinamide adenine dinucleotide phosphate | cytosol | 1.5.1.3 | Dhfr | -
Dihydrofolate reductase (NAD+) | 7,8-Dihydrofolate + H+ + Nicotinamide adenine dinucleotide - reduced => Nicotinamide adenine dinucleotide + 5,6,7,8-Tetrahydrofolate | cytosol | 1.5.1.3 | - | -
Dihydrofolate:NAD+ oxidoreductase Folate biosynthesis EC:1.5.1.3 | 7,8-Dihydrofolate + Nicotinamide adenine dinucleotide <=> Folate + Nicotinamide adenine dinucleotide - reduced | cytosol | 1.5.1.3 | - | -

Subsystem: FOLATE METABOLISM